Transport, endoplasmic reticular in an organism or community that the file does not name (part 1 of 2)
Subsystem of Recon (CompBtBs/COBRAxy), a genome-scale metabolic model of an organism or community that the file does not name. It holds 211 reactions and 16 genes.

- 11-Deoxycortisol [cytosol] <-> 11-Deoxycortisol [endoplasmic reticulum]. 11-Deoxycortisol Intracellular Transport, no gene assigned. unknown mechanism NJ
- 11-Deoxycorticosterone [cytosol] <-> 11-Deoxycorticosterone [endoplasmic reticulum]. 11-Deoxycorticosterone Intracellular Transport, no gene assigned. unknown mechanism NJ
- 5Alpha-Dihydrotestosterone Glucuronide [cytosol] <-> 5Alpha-Dihydrotestosterone Glucuronide [endoplasmic reticulum]. Glucuronidated Compound Transport, no gene assigned. unknown mechanism, however glucuronidated metabolites need to get out of the cell NJ
- 17Beta-Hydroxy-5Alpha-Androstan-3-One [endoplasmic reticulum] <-> 17Beta-Hydroxy-5Alpha-Androstan-3-One [cytosol]. 5 Alpha Dihydrotesterone Intracellular Transport, no gene assigned. PMID 12770731. specific mechanism not known, proton dependence for trans-mit transport has been suggested, however directionality and stoichiometry has not yet been elucidated. see PMID: 12770731 and others NJ
- 6-Beta-Hydroxy Testosterone [cytosol] <-> 6-Beta-Hydroxy Testosterone [endoplasmic reticulum]. Hydroxylated Testosterone Transport, no gene assigned. unknown mechanism, inactivated testosterone transport to get out of cell NJ
- Cholesta-5,7-Dien-3Beta-Ol [endoplasmic reticulum] <-> Cholesta-5,7-Dien-3Beta-Ol [cytosol]. Cholesterol Precursor Intracellular Transport, no gene assigned. PMID 12770731. specific mechanism not known, proton dependence for trans-mit transport has been suggested, however directionality and stoichiometry has not yet been elucidated. see PMID: 12770731 and others NJ
- Acetaldehyde [endoplasmic reticulum] <-> Acetaldehyde [cytosol]. Acetaldehyde Reversible Transport, Endoplasmatic Reticulum, no gene assigned. PMID 9028626.
- Acetyl Coenzyme A [cytosol] <-> Acetyl Coenzyme A [endoplasmic reticulum]. Acetyl Coenzyme A Transport, encoded by G_9197__46__1 [SLC33A1]. PMID 12739170. transport between cytosol and Golgi/ER presumed presumed facilitated transport, but unknown co-substrates, see PMID: 12739170, Hirabayashi et al NJ changed name from ACCOArt to ACCOAtr for consistency - NCD
- 3Alpha-Hydroxy-5Beta-Androstan-17-One 3-Glucosiduronic Acid [cytosol] <-> 3Alpha-Hydroxy-5Beta-Androstan-17-One 3-Glucosiduronic Acid [endoplasmic reticulum]. Glucuronidated Compound Transport, no gene assigned. unknown mechanism, however glucuronidated metabolites need to get out of the cell NJ
- S-Adenosyl-L-Homocysteine [cytosol] <-> S-Adenosyl-L-Homocysteine [endoplasmic reticulum]. S-Adenosyl-L-Homocysteine Intracellular Diffusion, no gene assigned.
- S-Adenosyl-L-Methionine [cytosol] <-> S-Adenosyl-L-Methionine [endoplasmic reticulum]. S-Adenosyl-L-Methionine Intracellular Diffusion, no gene assigned.
- Androsterone 3-Glucosiduronic Acid [cytosol] <-> Androsterone 3-Glucosiduronic Acid [endoplasmic reticulum]. Glucuronidated Compound Transport, Endoplasmatic Reticulum, no gene assigned.
- Androsterone [endoplasmic reticulum] <-> Androsterone [cytosol]. Androsterone Intracellular Transport, no gene assigned. PMID 12770731. specific mechanism not known, proton dependence for trans-mit transport has been suggested, however directionality and stoichiometry has not yet been elucidated. see PMID: 12770731 and others NJ
- Arachidonate [cytosol] <-> Arachidonate [endoplasmic reticulum]. Intracellular Transport, no gene assigned. unknown mechanism, presumed diffusion NJ
- Arachidonate [cytosol] + L-Carnitine [endoplasmic reticulum] <-> L-Carnitine [cytosol] + Arachidonate [endoplasmic reticulum]. Utilized Transport, no gene assigned. PMID 17466261.
- L-Carnitine [cytosol] <-> L-Carnitine [endoplasmic reticulum]. Active Transport, no gene assigned. PMID 10460205, 1296165, 16288981, 17466261, 2199597, 6219439, 6361812, 8353366.
- L-Carnitine [cytosol] + O-Acetylcarnitine [endoplasmic reticulum] <-> O-Acetylcarnitine [cytosol] + L-Carnitine [endoplasmic reticulum]. Mitochondrial Carrier (Mc) Tcdb:2.A.29.8.3, encoded by G_788__46__1 [SLC25A20]. PMID 14598172, 1735445, 18406340, 1988962, 2351134, 2355017, 6361812, 7892212, 8132483.
- L-Carnitine [cytosol] + L-Palmitoylcarnitine [endoplasmic reticulum] <-> L-Palmitoylcarnitine [cytosol] + L-Carnitine [endoplasmic reticulum]. Facilitated Diffusion, no gene assigned. PMID 14598172, 1735445, 18406340, 1988962, 2351134, 2355017, 6361812, 7892212, 8132483.
- L-Carnitine [endoplasmic reticulum] + Hexadecanoate (N-C16:0) [cytosol] <-> L-Carnitine [cytosol] + Hexadecanoate (N-C16:0) [endoplasmic reticulum]. Utilized Transport, no gene assigned. PMID 17466261.
- L-Carnitine [cytosol] + Palmitoleoyl-Carnitine [endoplasmic reticulum] -> Palmitoleoyl-Carnitine [cytosol] + L-Carnitine [endoplasmic reticulum]. Facilitated Diffusion, no gene assigned. PMID 14598172, 1735445, 18406340, 1988962, 2351134, 2355017, 6361812, 7892212, 8132483.
- L-Carnitine [endoplasmic reticulum] + Octadecenoate (N-C18:1) [cytosol] <-> L-Carnitine [cytosol] + Octadecenoate (N-C18:1) [endoplasmic reticulum]. Utilized Transport, no gene assigned. PMID 17466261.
- L-Carnitine [cytosol] + Linoleyl Carnitine [endoplasmic reticulum] -> L-Carnitine [endoplasmic reticulum] + Linoleyl Carnitine [cytosol]. Facilitated Diffusion, no gene assigned. PMID 14598172, 1735445, 18406340, 1988962, 2351134, 2355017, 6361812, 7892212, 8132483.
- L-Carnitine [endoplasmic reticulum] + Stearidonic Acid C18:4, N-3 [cytosol] <-> L-Carnitine [cytosol] + Stearidonic Acid C18:4, N-3 [endoplasmic reticulum]. Utilized Transport, no gene assigned. PMID 17466261.
- L-Carnitine [endoplasmic reticulum] + Linoleate [cytosol] <-> L-Carnitine [cytosol] + Linoleate [endoplasmic reticulum]. Utilized Transport, no gene assigned. PMID 17466261.
- L-Carnitine [cytosol] + Gamma-Linolenate [endoplasmic reticulum] -> L-Carnitine [endoplasmic reticulum] + Gamma-Linolenate [cytosol]. Utilized Transport, no gene assigned. PMID 17466261.
- L-Carnitine [endoplasmic reticulum] + Hexadecenoate (N-C16:1) [cytosol] <-> L-Carnitine [cytosol] + Hexadecenoate (N-C16:1) [endoplasmic reticulum]. Utilized Transport, no gene assigned. PMID 17466261.
- L-Carnitine [cytosol] + Alpha-Linolenate [endoplasmic reticulum] -> L-Carnitine [endoplasmic reticulum] + Alpha-Linolenate [cytosol]. Utilized Transport, no gene assigned. PMID 17466261.
- L-Carnitine [cytosol] + O-Octadecanoyl-R-Carnitine [endoplasmic reticulum] <-> O-Octadecanoyl-R-Carnitine [cytosol] + L-Carnitine [endoplasmic reticulum]. HMR 2817, encoded by G_6584__46__1 [SLC22A5].
- CoA + O-Octadecanoyl-R-Carnitine <-> L-Carnitine + Stearoyl Coenzyme A (N-C18:0 Coenzyme A) in the endoplasmic reticulum. Carnitine O-Acetyltransferase (EC 2.3.1.7), encoded by G_1384__46__1 [CRAT].
- L-Carnitine [cytosol] + L-Oleoylcarnitine [endoplasmic reticulum] <-> L-Oleoylcarnitine [cytosol] + L-Carnitine [endoplasmic reticulum]. HMR 2821, encoded by G_6584__46__1 [SLC22A5].
- CoA + L-Oleoylcarnitine <-> L-Carnitine + Octadecenoyl Coenzyme A (N-C18:1 Coenzyme A) in the endoplasmic reticulum. Carnitine O-Acetyltransferase (EC 2.3.1.7), encoded by G_1384__46__1 [CRAT]. PMID 1735445, 1988962, 2355017, 6361812, 7892212.
- L-Carnitine [cytosol] + Docosanoylcarnitine [endoplasmic reticulum] <-> L-Carnitine [endoplasmic reticulum] + Docosanoylcarnitine [cytosol]. HMR 2851, encoded by G_6584__46__1 [SLC22A5].
- CoA + Docosanoylcarnitine <-> L-Carnitine + Docosanoyl Coenzyme A in the endoplasmic reticulum. Carnitine O-Acetyltransferase (EC 2.3.1.7), encoded by G_1384__46__1 [CRAT].
- L-Carnitine [cytosol] + Octadecatrienoylcarnitine [endoplasmic reticulum] <-> L-Carnitine [endoplasmic reticulum] + Octadecatrienoylcarnitine [cytosol]. HMR 2857, encoded by G_6584__46__1 [SLC22A5].
- CoA + Octadecatrienoylcarnitine <-> L-Carnitine + Alpha-Linolenoyl Coenzyme A in the endoplasmic reticulum. Carnitine O-Acetyltransferase (EC 2.3.1.7), encoded by G_1384__46__1 [CRAT].
- L-Carnitine [endoplasmic reticulum] + 6Z,9Z,12Z,15Z-Octadecatetraenoylcarnitine [cytosol] <-> L-Carnitine [cytosol] + 6Z,9Z,12Z,15Z-Octadecatetraenoylcarnitine [endoplasmic reticulum]. HMR 2861, encoded by G_6584__46__1 [SLC22A5].
- L-Carnitine [cytosol] + Dihomo-Gamma-Linolenate [endoplasmic reticulum] -> L-Carnitine [endoplasmic reticulum] + Dihomo-Gamma-Linolenate [cytosol]. Utilized Transport, no gene assigned. PMID 17466261.
- L-Carnitine + Stearidonoyl Coenzyme A <-> CoA + 6Z,9Z,12Z,15Z-Octadecatetraenoylcarnitine in the endoplasmic reticulum. Carnitine O-Acetyltransferase (EC 2.3.1.7), encoded by G_1384__46__1 [CRAT].
- L-Carnitine [endoplasmic reticulum] + 5Z,8Z,11Z,14Z,17Z-Eicosapentaenoylcarnitine [cytosol] <-> L-Carnitine [cytosol] + 5Z,8Z,11Z,14Z,17Z-Eicosapentaenoylcarnitine [endoplasmic reticulum]. HMR 2865, encoded by G_6584__46__1 [SLC22A5].
- L-Carnitine [cytosol] + Gamma-Linolenoylcarnitine [endoplasmic reticulum] <-> L-Carnitine [endoplasmic reticulum] + Gamma-Linolenoylcarnitine [cytosol]. HMR 2884, encoded by G_6584__46__1 [SLC22A5].
- L-Carnitine + Eicosa-5,8,11,14,17-All-Cis-Pentaenoyl Coenzyme A <-> CoA + 5Z,8Z,11Z,14Z,17Z-Eicosapentaenoylcarnitine in the endoplasmic reticulum. Carnitine O-Acetyltransferase (EC 2.3.1.7), encoded by G_1384__46__1 [CRAT].
- CoA + Gamma-Linolenoylcarnitine <-> L-Carnitine + Gamma-Linolenoyl Coenzyme A in the endoplasmic reticulum. Carnitine O-Acetyltransferase (EC 2.3.1.7), encoded by G_1384__46__1 [CRAT].
- L-Carnitine [cytosol] + 8Z,11Z,14Z-Eicosatrienoylcarnitine [endoplasmic reticulum] <-> L-Carnitine [endoplasmic reticulum] + 8Z,11Z,14Z-Eicosatrienoylcarnitine [cytosol]. HMR 2888, encoded by G_6584__46__1 [SLC22A5].
- CoA + 8Z,11Z,14Z-Eicosatrienoylcarnitine <-> L-Carnitine + Dihomo-Gamma-Linolenyl Coenzyme A in the endoplasmic reticulum. Carnitine O-Acetyltransferase (EC 2.3.1.7), encoded by G_1384__46__1 [CRAT].
- Dihomo-Gamma-Linolenyl Coenzyme A [cytosol] <-> Dihomo-Gamma-Linolenyl Coenzyme A [endoplasmic reticulum]. Utilized Transport, no gene assigned. PMID 10049700, 10574970, 11389679, 11557028, 11564694, 12824232, 12930836, 14574404, 16288981, 911815.
- Gamma-Linolenoyl Coenzyme A [cytosol] <-> Gamma-Linolenoyl Coenzyme A [endoplasmic reticulum]. Utilized Transport, no gene assigned. PMID 10049700, 10574970, 11389679, 11557028, 11564694, 12824232, 12930836, 14574404, 16288981, 911815.
- 2 Octadecenoate (N-C18:1) [cytosol] <-> 2 Octadecenoate (N-C18:1) [endoplasmic reticulum]. Transport of Octadecenoyl Coeznyme A into the Enterocytes, encoded by G_2168__46__1 [FABP1]. PMID 9054409, 20522896, 19280719, 9555061, 9082452. crystal structure of LFAB revealed 2 binding sites (in contrast to IFAB which has 1:1 stoichiometry) for oleate (PMID: 9054409). LFAB is expressed in liver, kidney, intestine, pancreas, stomach and lung (PMCID: PMC2670638). Once the long chain fatty acids enter the enterocytes, bind to the FABP reversibly, for transport into the E.R. to reconstitute triacylglycerols (PMID: 20522896, PMID: 19280719) PMCID: PMC2821027, PMCID: PMC2670638, http://mss3.libraries.rutgers.edu/dlr/TMP/rutgers-lib_26338-PDF-1.pdf
- Hexadecanoate (N-C16:0) [endoplasmic reticulum] -> Hexadecanoate (N-C16:0) [cytosol]. Palmitate Er Export, no gene assigned.
- ATP [cytosol] + ADP [endoplasmic reticulum] <-> ADP [cytosol] + ATP [endoplasmic reticulum]. ADP/ATP Transporter, Endoplasmic Reticulum, no gene assigned.
- ATP [cytosol] + AMP [endoplasmic reticulum] <-> AMP [cytosol] + ATP [endoplasmic reticulum]. AMP/ATP Transporter, Endoplasmic Reticulum, no gene assigned.
- Bis(Beta-Glucosyluronate)Bilirubin [cytosol] <-> Bis(Beta-Glucosyluronate)Bilirubin [endoplasmic reticulum]. Glucuronidated Compound Transport, no gene assigned. unknown mechanism, however glucuronidated metabolites need to get out of the cell NJ
- Mono(Glucosyluronic Acid)Bilirubin [cytosol] <-> Mono(Glucosyluronic Acid)Bilirubin [endoplasmic reticulum]. Glucuronidated Compound Transport, no gene assigned. unknown mechanism, however glucuronidated metabolites need to get out of the cell NJ
- Bilirubin [cytosol] <-> Bilirubin [endoplasmic reticulum]. Lipid, Flip-Flop Intracellular Transport, no gene assigned. PMID 12840657. cholesterol precursor, transport by "diffusion" -> actually beleived to be flip-flop mechanism (PMID: 12840657). NJ
- Sodium [cytosol] + Bilirubin [cytosol] <-> Bilirubin [endoplasmic reticulum] + Sodium [endoplasmic reticulum]. Resistance-Nodulation-Cell Division (Rnd) Tcdb:2.A.65.1.1, encoded by G_1356__46__1 [CP]. PMID 11023036, 1554704, 18021224, 4553030, 8725559.
- Benzoate [cytosol] <-> Benzoate [endoplasmic reticulum]. Benzene Transporter, Endoplasmic Reticulum, no gene assigned.
- Orthophosphate [cytosol] + Diphosphate [cytosol] + Carbamoyl Phosphate [cytosol] <-> Carbamoyl Phosphate [endoplasmic reticulum] + Orthophosphate [endoplasmic reticulum] + Diphosphate [endoplasmic reticulum]. Carbamoyl Phosphate Transport, Endoplasmic Reticulum, no gene assigned. PMID 12192101, 8384451.
- N-Acylsphingosine [cytosol] <-> N-Acylsphingosine [endoplasmic reticulum]. Ceramide Transport Protein, encoded by G_10087__46__1 [CERT1]. PMID 12803919, 14685229, 15596449, 15907394. non-vesicular intracellular transport of ceramide
- D-Glucosyl-N-Acylsphingosine [cytosol] <-> D-Glucosyl-N-Acylsphingosine [endoplasmic reticulum]. Ceramide Transport Protein, encoded by G_10087__46__1 [CERT1]. PMID 12803919, 14685229, 15596449, 15907394. non-vesicular intracellular transport of glucocerebroside
- Choline [endoplasmic reticulum] <-> Choline [cytosol]. Choline Intracellular Transport, no gene assigned. unknown mechanism NJ
- CO2 [cytosol] <-> CO2 [endoplasmic reticulum]. CO2 Endoplasmic Reticular Transport via Diffusion, no gene assigned.
- CoA [cytosol] <-> CoA [endoplasmic reticulum]. Transport of Coenzyme A, Endoplasmatic Reticulum, no gene assigned.
- Cortisol [cytosol] <-> Cortisol [endoplasmic reticulum]. Cortisol Intracellular Transport, no gene assigned. unknown mechanism NJ
- Diglyceride [endoplasmic reticulum] -> Diglyceride [cytosol]. Transport of Diacylglycerol, Endoplasmatic Reticulum, no gene assigned.
- 3Beta-Hydroxyandrost-5-En-17-One [endoplasmic reticulum] <-> 3Beta-Hydroxyandrost-5-En-17-One [cytosol]. Dehydroepiandrosterone Transport, no gene assigned. PMID 11535246, 1588921.
- Hydroxylated Ebastine [endoplasmic reticulum] <-> Hydroxylated Ebastine [cytosol]. Transport of Hydroxylated Ebastine, no gene assigned. unknown mechanism, related cyp P450 metabolism reactions NJ
- Ebastine [endoplasmic reticulum] <-> Ebastine [cytosol]. Transport of Ebastine, no gene assigned. unknown mechanism, related cyp P450 metabolism reactions NJ
- 17Beta-Estradiol 3-Glucosiduronic Acid [cytosol] <-> 17Beta-Estradiol 3-Glucosiduronic Acid [endoplasmic reticulum]. Glucuronidated Compound Transport, no gene assigned. unknown mechanism, however glucuronidated metabolites need to get out of the cell NJ
- Estradiol [endoplasmic reticulum] <-> Estradiol [cytosol]. Transport of Estradiol, Endoplasmatic Reticulum, no gene assigned. PMID 12770731. specific mechanism not known, proton dependence for trans-mit transport has been suggested, however directionality and stoichiometry has not yet been elucidated. see PMID: 12770731 and others NJ
- 16-Glucuronide-Estriol [cytosol] <-> 16-Glucuronide-Estriol [endoplasmic reticulum]. Glucuronidated Compound Transport, no gene assigned. unknown mechanism, however glucuronidated metabolites need to get out of the cell NJ
- Estriol [endoplasmic reticulum] <-> Estriol [cytosol]. Transport of Estriol, Endoplasmatic Reticulum, no gene assigned. PMID 12770731. specific mechanism not known, proton dependence for trans-mit transport has been suggested, however directionality and stoichiometry has not yet been elucidated. see PMID: 12770731 and others NJ
- Estrone 3-Glucosiduronic Acid [cytosol] <-> Estrone 3-Glucosiduronic Acid [endoplasmic reticulum]. Glucuronidated Compound Transport, no gene assigned. unknown mechanism, however glucuronidated metabolites need to get out of the cell NJ
- Estrone [endoplasmic reticulum] <-> Estrone [cytosol]. Transport of Estrone, Endoplasmatic Reticulum, no gene assigned. PMID 12770731. specific mechanism not known, proton dependence for trans-mit transport has been suggested, however directionality and stoichiometry has not yet been elucidated. see PMID: 12770731 and others NJ
- FADH2 [cytosol] -> FADH2 [endoplasmic reticulum]. Transport of FADH2, Endoplasmic Reticulum, no gene assigned. diffusion - but unidirectional uptake into ER (to avoid loops w/ NAD/NADP) NJ
- FAD [endoplasmic reticulum] -> FAD [cytosol]. Transport of FAD, Endoplasmic Reticulum, no gene assigned. diffusion - but unidirectional output from ER (to avoid loops w/ NAD/NADP) NJ
- Formate [cytosol] <-> Formate [endoplasmic reticulum]. Transport of Formate, Endoplasmatic Reticulum, no gene assigned.
- D-Glucose 6-Phosphate [cytosol] <-> D-Glucose 6-Phosphate [endoplasmic reticulum]. Glucose 6-Phosphate Endoplasmic Reticular Transport via Diffusion, encoded by G_2542__46__1 [SLC37A4]. PMID 11032333, 11140953, 11879177, 9428641.
- Glucosaminyl-Acylphosphatidylinositol [cytosol] -> Glucosaminyl-Acylphosphatidylinositol [endoplasmic reticulum]. Glucosaminyl-Acylphosphatidylinositol Flippase, Endoplasmatic Reticulum, no gene assigned. PMID 14517336.
- D-Glucurono-6,3-Lactone [cytosol] <-> D-Glucurono-6,3-Lactone [endoplasmic reticulum]. D-Glucurono-6, 3-Lactone Transport, Endoplasmic Reticulum, no gene assigned. PMID 3779687.
- D-Glucose [cytosol] <-> D-Glucose [endoplasmic reticulum]. Glucose Transport, Endoplasmic Reticulum, no gene assigned. PMID 11879177.
- D-Glucuronate [cytosol] -> D-Glucuronate [endoplasmic reticulum]. Glucuronate Endoplasmic Reticular Transport, no gene assigned.
- L-Glutamate [cytosol] <-> L-Glutamate [endoplasmic reticulum]. Intracellular Transport, no gene assigned. unknown mechanism, needed to transport glu-L out of ER in conversion of leuktrC4-> leuktrD4 NJ
- Reduced Glutathione [cytosol] <-> Reduced Glutathione [endoplasmic reticulum]. Glutathione Transport via Diffusion, no gene assigned. unknown mechanism - NJ
- L-Gulono-1,4-Lactone [cytosol] -> L-Gulono-1,4-Lactone [endoplasmic reticulum]. Gulonolactone Endoplasmic Reticular Transport, no gene assigned. PMID 11458272.
- L-Gulonate [endoplasmic reticulum] -> L-Gulonate [cytosol]. L-Gulonate Endoplasmic Reticular Export, no gene assigned.
- H2O [cytosol] <-> H2O [endoplasmic reticulum]. H2O Endoplasmic Reticulum Transport, no gene assigned.
- 4-Hydroxyestradiol [cytosol] <-> 4-Hydroxyestradiol [endoplasmic reticulum]. Hydroxylated Estrogen Derivative Transport, no gene assigned. unknown mechanism, hydroxylated (inactivated) estrogen derivative needs to be transported out of the cell NJ
- H+ [cytosol] <-> H+ [endoplasmic reticulum]. H Transporter, Endoplasmic Reticulum, no gene assigned.
- Leukotriene A4 [cytosol] <-> Leukotriene A4 [endoplasmic reticulum]. Transport of Leukotriene Intracellular, no gene assigned. unknown mechanism, presumed diffusion NJ
- Leukotriene B4 [cytosol] <-> Leukotriene B4 [endoplasmic reticulum]. Transport of Leukotriene B4, Endoplasmatic Reticulum, no gene assigned. unknown mechanism, presumed diffusion NJ
- Leukotriene D4 [cytosol] <-> Leukotriene D4 [endoplasmic reticulum]. Transport of Leukotriene D4, Endoplasmatic Reticulum, no gene assigned. unknown mechanism, presumed diffusion NJ
- NADH [cytosol] -> NADH [endoplasmic reticulum]. NADH Transporter, Endoplasmic Reticulum, no gene assigned. diffusion - but unidirectional uptake into ER (to avoid loops w/ NAD/NADP) NJ
- NADPH [cytosol] -> NADPH [endoplasmic reticulum]. Transport of NADPH, Endoplasmic Reticulum, no gene assigned. diffusion - but unidirectional uptake into ER (to avoid loops w/ NAD/NADP) NJ
- NADP+ [endoplasmic reticulum] -> NADP+ [cytosol]. Transport of NADP, Endoplasmic Reticulum, no gene assigned. diffusion - but unidirectional output from ER (to avoid loops w/ NAD/NADP) NJ
- NAD+ [endoplasmic reticulum] -> NAD+ [cytosol]. Transport of NAD, Endoplasmic Reticulum, no gene assigned. diffusion - but unidirectional output from ER (to avoid loops w/ NAD/NADP) NJ
- Oxygen [cytosol] <-> Oxygen [endoplasmic reticulum]. Transport of Oxygen, Endoplasmic Reticulum, no gene assigned.
- Phosphatidate [cytosol] <-> Phosphatidate [endoplasmic reticulum]. Phosphatidate Scramblase, no gene assigned. PMID 10856717.
- Phosphatidylcholine [cytosol] <-> Phosphatidylcholine [endoplasmic reticulum]. Phosphatidylcholine Scramblase, no gene assigned. PMID 10856717.
- Phosphatidylethanolamine [cytosol] <-> Phosphatidylethanolamine [endoplasmic reticulum]. Phosphatidylethanolamine Scramblase, no gene assigned. PMID 10856717, 15311932.
- 2 Phosphatidylethanolamine [cytosol] <-> 2 Phosphatidylethanolamine [endoplasmic reticulum]. Transport of Lysophosphatidylethanolamine, encoded by G_2168__46__1 [FABP1]. PMID 9054409, 20522896, 19280719, 9555061, 9082452. crystal structure of LFAB revealed 2 binding sites (in contrast to IFAB which has 1:1 stoichiometry) for oleate (PMID: 9054409). LFAB is expressed in liver, kidney, intestine, pancreas, stomach and lung (PMCID: PMC2670638). Once the long chain fatty acids enter the enterocytes, bind to the FABP reversibly, for transport into the E.R. to reconstitute triacylglycerols (PMID: 20522896, PMID: 19280719) PMCID: PMC2821027, PMCID: PMC2670638, http://mss3.libraries.rutgers.edu/dlr/TMP/rutgers-lib_26338-PDF-1.pdf
- Orthophosphate [endoplasmic reticulum] <-> Orthophosphate [cytosol]. Phosphate Transport, Endoplasmic Reticulum, encoded by G_2542__46__1 [SLC37A4]. PMID 11879177.
- Diphosphate [cytosol] <-> Diphosphate [endoplasmic reticulum]. Diphosphate Transporter, Endoplasmic Reticulum, no gene assigned.
- Pregnenolone [cytosol] <-> Pregnenolone [endoplasmic reticulum]. Transport of Pregnenolone, Endoplasmatic Reticulum, no gene assigned. unknown mechanism NJ
- Prostaglandin I2 [cytosol] <-> Prostaglandin I2 [endoplasmic reticulum]. Prostaglandin I2 Transport, Endoplasmatic Reticulum, no gene assigned. PMID 12827517, 12883891, 9187257.
- 13-Cis-Retinoyl Glucuronide [endoplasmic reticulum] -> 13-Cis-Retinoyl Glucuronide [cytosol]. Retinoyl Glucuronide Efflux (13-Cis) from Er, no gene assigned. PMID 14704335, 2324641.
- 13-Cis-Retinoyl Glucuronide [cytosol] -> 13-Cis-Retinoyl Glucuronide [extracellular space]. Retinoyl Glucuronide Efflux (13-Cis), no gene assigned. PMID 14704335, 2324641.
- Retinoyl Glucuronide [endoplasmic reticulum] -> Retinoyl Glucuronide [cytosol]. Retinoyl Glucuronide Efflux from Er, no gene assigned. PMID 14704335, 2324641.
- All-Trans-Retinoate [cytosol] -> All-Trans-Retinoate [endoplasmic reticulum]. Retinoic Acid Transport in Er, no gene assigned. PMID 14704335.
- 13-Cis-Retinoate [cytosol] -> 13-Cis-Retinoate [endoplasmic reticulum]. Retinoic Acid Transport in Er (13-Cis), no gene assigned. PMID 14704335.
- (2S,3R)-2-Azaniumyl-3-Hydroxyoctadecyl Phosphate [cytosol] <-> (2S,3R)-2-Azaniumyl-3-Hydroxyoctadecyl Phosphate [endoplasmic reticulum]. Transport of (2S,3R)-2-Azaniumyl-3-Hydroxyoctadecyl Phosphate, no gene assigned. PMID 15585321, 15052333. unknown mechanism for transport, may be vesicular/caveolar/other intracellular transport and extracellular export mechanisms must exist - see for example: PMID: 15585321 NJ
- Sphinganine [endoplasmic reticulum] <-> Sphinganine [cytosol]. Sphinganine Intracellular Transport, no gene assigned. unknown mechanism - reflects interaction between different stages of endosomes and cytoplasm NJ
- Sphingosine [cytosol] <-> Sphingosine [endoplasmic reticulum]. Sphingosine Intracellular Transport, no gene assigned. unknown mechanism, however sphingosine manages to get in different compartments of cells. NOT presumed to be flip-flop. NJ
- Sphingosine 1-Phosphate [cytosol] <-> Sphingosine 1-Phosphate [endoplasmic reticulum]. Sphingosine-1-Phosphate Transport, no gene assigned. PMID 10751414, 15585321, 15052333. unknown mechanism, however sphs1p is known to have intracellular and extracellular activity and signal transduction functions (PMID: 10751414 or PMID: 15585321). NJ
- Testosterone 3-Glucosiduronic Acid [cytosol] <-> Testosterone 3-Glucosiduronic Acid [endoplasmic reticulum]. Glucuronidated Compound Transport, no gene assigned. unknown mechanism, however glucuronidated metabolites need to get out of the cell NJ
- Testosterone [endoplasmic reticulum] <-> Testosterone [cytosol]. Testosterone Intracellular Transport, no gene assigned. PMID 12770731. specific mechanism not known, proton dependence for trans-mit transport has been suggested, however directionality and stoichiometry has not yet been elucidated. see PMID: 12770731 and others NJ
- Thromboxane A2 [cytosol] <-> Thromboxane A2 [endoplasmic reticulum]. Thromboxane A2 Intracellular Transport, no gene assigned. unknown mechanism for transport - known to be secreted from cells - unknown mechanism or pathway, TXA2tr -> TXA2te to get to EC space NJ
- 7Alpha,12Alpha-Dihydroxycholest-4-En-3-One [cytosol] <-> 7Alpha,12Alpha-Dihydroxycholest-4-En-3-One [endoplasmic reticulum]. Lipid, Flip-Flop Intracellular Transport, no gene assigned. PMID 12840657. cholesterol precursor, transport by "diffusion" -> actually beleived to be flip-flop mechanism (PMID: 12840657). NJ